One subsystem of SRR9206171.asm1 (Gibbons-Lab/2021_microbiome_course_data), a genome-scale metabolic model of an organism or community that the file does not name: 4 reactions and 3 genes.
The model file names no subsystems; reactions are grouped by the subsystem or pathway that their identifiers have in BiGG, VMH, KEGG or MetaCyc, so a group may be only a fragment of its pathway.

1. Geranylgeranyltranstransferase, EC 2.5.1.81
   Geranylgeranyl diphosphate + Isopentenyl diphosphate -> All trans Pentaprenyl diphosphate + Diphosphate  (cytosol)
   Genes: k141_30_37 or k141_50_60
   Rhea 25694, 25695; KEGG R07475; MetaNetX MNXR100137

2. Trans pentaprenyltranstransferase, EC 2.5.1.-
   Isopentenyl diphosphate + All trans Pentaprenyl diphosphate -> All trans Hexaprenyl diphosphate + Diphosphate  (cytosol)
   Genes: k141_50_60
   Rhea 22632, 22633; KEGG R05613; MetaNetX MNXR103150

3. MECDPDH4E
   2-C-methyl-D-erythritol 2,4-cyclodiphosphate + Reduced ferredoxin + H+ <-> Oxidized ferredoxin + 1-hydroxy-2-methyl-2-(E)-butenyl 4-diphosphate + H2O  (cytosol)
   Genes: k141_30_46

4. 2C-methyl-D-erythritol 2,4 cyclodiphosphate dehydratase
   2-C-methyl-D-erythritol 2,4-cyclodiphosphate + NADPH -> 1-hydroxy-2-methyl-2-(E)-butenyl 4-diphosphate + H2O + NADP+  (cytosol)
   Genes: k141_30_46
   MetaNetX MNXR101451

Genes: k141_30_37, k141_50_60, k141_30_46

Subsystem: Terpenoid backbone biosynthesis